One subsystem of Path2Models BMID000000141401, a genome-scale metabolic model of Salmonella paratyphi A (strain ATCC 9150 / SARB42): 51 reactions and 61 genes.
The model assigns no subsystems; reactions are grouped by the KEGG pathway of their KEGG reaction, so a group may be only a fragment of its pathway. Arrows are two-way because the pipeline did not curate directions.

- H2O + heme b + Farnesyl diphosphate <=> diphosphate(3-) + ferroheme o in the intracellular. protoheme IX farnesyltransferase (EC 2.5.1.-), encoded by SPA2283 or MetaCyc_GH9O_3135_MONOMER. KEGG R07411.
- ATP + L-glutamate + tRNA(Glu) <=> diphosphate(3-) + AMP + L-glutamyl-tRNA(Glu) in the intracellular. L-glutamate:tRNA(Glu) ligase (AMP-forming) (EC 6.1.1.17, 6.1.1.24), encoded by SPA0446 or MetaCyc_GH9O_541_MONOMER. KEGG R05578.
- H(+) + NADPH + L-glutamyl-tRNA(Glu) <=> (S)-4-amino-5-oxopentanoic acid zwitterion + NADP(+) + tRNA(Glu) in the intracellular. L-glutamate-semialdehyde: NADP+ oxidoreductase(L-glutamyl-tRNA(Glu)-forming) (EC 1.2.1.70), encoded by SPA1096 or MetaCyc_GH9O_1450_MONOMER. KEGG R04109.
- 5-aminolevulinate <=> (S)-4-amino-5-oxopentanoic acid zwitterion in the intracellular. (S)-4-Amino-5-oxopentanoate 4,5-aminomutase (EC 5.4.3.8), encoded by SPA0208 or MetaCyc_GH9O_258_MONOMER. KEGG R02272.
- H(+) + cobalt-precorrin-6A + NADPH <=> NADP(+) + cobalt-dihydro-precorrin 6 in the intracellular. R05812 (EC 1.3.1.54), encoded by SPA0845. KEGG R05812.
- CO(2) + S-adenosyl-L-homocysteine + cobalt-precorrin-7 <=> S-adenosyl-L-methionine + cobalt-dihydro-precorrin 6 in the intracellular. R07774 (EC 2.1.1.-), encoded by SPA0840. KEGG R07774.
- 2 CO(2) + 2 5'-deoxyadenosine + protoporphyrinogen(2-) + 2 L-methionine zwitterion <=> 2 S-adenosyl-L-methionine + coproporphyrinogen III(4-) in the intracellular. coproporphyrinogen-III:S-adenosyl-L-methionine oxidoreductase(decarboxylating) (EC 1.3.99.22), encoded by SPA2967 or SPA3845 or SPA3853 or SPA0415 or MetaCyc_GH9O_501_MONOMER or MetaCyc_GH9O_3859_MONOMER or MetaCyc_GH9O_4956_MONOMER. KEGG R06895.
- H(+) + 2 S-adenosyl-L-homocysteine + dihydrosirohydrochlorin <=> 2 S-adenosyl-L-methionine + uroporphyrinogen III(8-) in the intracellular. S-adenosyl-L-methionine:uroporphyrin-III C-methyltransferase (EC 2.1.1.107), encoded by SPA3343 or SPA3777. KEGG R03194.
- H(+) + S-adenosyl-L-homocysteine + cobalt-factor III <=> S-adenosyl-L-methionine + cobalt-sirohydrochlorin in the intracellular. S-adenosyl-L-methionine:cobalt-factor-II C20-methyltransferase (EC 2.1.1.151), encoded by SPA0847. KEGG R05808.
- S-adenosyl-L-homocysteine + cobalt-precorrin 4 <=> S-adenosyl-L-methionine + cobalt-precorrin 3 in the intracellular. R05809 (EC 2.1.1.131), encoded by SPA0844. KEGG R05809.
- H(+) + S-adenosyl-L-homocysteine + cobalt-precorrin 5 <=> S-adenosyl-L-methionine + cobalt-precorrin 4 in the intracellular. cobalt-precorrin-4 methyltransferase (EC 2.1.1.133), encoded by SPA0842. KEGG R05810.
- H(+) + S-adenosyl-L-homocysteine + cobalt-precorrin-8X <=> S-adenosyl-L-methionine + cobalt-precorrin-7 in the intracellular. S-adenosyl-L-methionine:precorrin-7 C15-methyltransferase (C-12-decarboxylating) (EC 2.1.1.196), encoded by SPA0841. KEGG R07775.
- H(+) + precorrin-3A(7-) + S-adenosyl-L-homocysteine <=> S-adenosyl-L-methionine + dihydrosirohydrochlorin in the intracellular. S-adenosyl-L-methionine:precorrin-4 C20-methyltransferase (EC 2.1.1.130), encoded by SPA0847. KEGG R03948.
- 2 H(+) + precorrin-4(8-) + S-adenosyl-L-homocysteine <=> precorrin-3B(7-) + S-adenosyl-L-methionine in the intracellular. S-adenosyl-L-methionine:precorrin-3B C17-methyltransferase (EC 2.1.1.131), encoded by SPA0844. KEGG R05180.
- H(+) + precorrin-5(8-) + S-adenosyl-L-homocysteine <=> precorrin-4(8-) + S-adenosyl-L-methionine in the intracellular. S-adenosyl-L-methionine:precorrin-4 C11 methyltransferase (EC 2.1.1.133), encoded by SPA0842 or MetaCyc_GH9O_1074_MONOMER. KEGG R05181.
- 2 H(+) + S-adenosyl-L-homocysteine + cobalt-precorrin-6A <=> S-adenosyl-L-methionine + Cobalt-precorrin 5B in the intracellular. S-adenosyl-L-methionine:cobalt-precorrin-5B (C1)-methyltransferase (EC 2.1.1.195), encoded by SPA0839. KEGG R07773.
- H(+) + acetaldehyde + Cobalt-precorrin 5B <=> 2 H(+) + H2O + cobalt-precorrin 5 in the intracellular. cobalt-precorrin 5A acylhydrolase (EC 3.7.1.12), encoded by SPA0843. KEGG R07772.
- H(+) + NADH(2-) + sirohydrochlorin <=> NAD(+) + dihydrosirohydrochlorin in the intracellular. S-Adenosyl-L-methionine:uroporphyrin-III C-methyltransferase (EC 1.3.1.76, 2.1.1.107), encoded by SPA3343. KEGG R03947.
- H(+) + 2 H2O + NAD(+) + 2 cob(II)alamin <=> 2 H(+) + NADH(2-) + 2 hydroxocobalamin in the intracellular. NADH:cob(III)alamine oxidoreductase (EC 1.16.1.3), encoded by SPA3820. KEGG R00097.
- H(+) + cobalt-sirohydrochlorin <=> Co(2+) + sirohydrochlorin in the intracellular. sirohydrochlorin cobalt-lyase (EC 4.99.1.3), encoded by SPA0846. KEGG R05807.
- H2O + ATP + Co(2+) + hydrogenobyrinate a,c-diamide <=> 3 H(+) + ADP + phosphate + cob(II)yrinic acid a,c diamide(4-) in the intracellular. hydrogenobyrinic-acid-a,c-diamide:cobalt cobalt-ligase (ADP-forming) (EC 6.6.1.2), no gene assigned. KEGG R05227.
- H(+) + 2 H(+) + siroheme <=> Fe(2+) + sirohydrochlorin in the intracellular. S-Adenosyl-L-methionine:uroporphyrin-III C-methyltransferase (EC 4.99.1.4), encoded by SPA3343 or MetaCyc_GH9O_4317_MONOMER. KEGG R02864.
- 2 H(+) + heme b <=> Fe(2+) + Protoporphyrin in the intracellular. protoheme ferro-lyase (protoporphyrin-forming) (EC 4.99.1.1), encoded by SPA2233 or MetaCyc_GH9O_3072_MONOMER. KEGG R00310.
- 4 H(+) + 4 Fe(2+) + dioxygen <=> 4 Fe(3+) + 2 H2O in the intracellular. Fe(II):oxygen oxidoreductase (EC 1.16.3.1), encoded by SPA0934. KEGG R00078.
- Protoporphyrin + 3 Menaquinol <=> protoporphyrinogen(2-) + 3 Menaquinone in the intracellular. protoporphyrinogen IX:menaquinone oxidoreductase (EC 1.3.5.3), encoded by SPA3827. KEGG R09489.
- 2 H(+) + dioxygen + coproporphyrinogen III(4-) <=> 2 CO(2) + 2 H2O + protoporphyrinogen(2-) in the intracellular. Coproporphyrinogen:oxygen oxidoreductase(decarboxylating) (EC 1.3.3.3), encoded by SPA0415 or SPA2967 or SPA3845 or SPA3853 or MetaCyc_GH9O_501_MONOMER or MetaCyc_GH9O_3859_MONOMER or MetaCyc_GH9O_4956_MONOMER. KEGG R03220.
- 4 H(+) + uroporphyrinogen III(8-) <=> 4 CO(2) + coproporphyrinogen III(4-) in the intracellular. Uroporphyrinogen-III carboxy-lyase (EC 4.1.1.37), encoded by SPA4004 or MetaCyc_GH9O_5146_MONOMER. KEGG R03197.
- 4 H(+) + uroporphyrinogen I <=> 4 CO(2) + coproporphyrinogen I in the intracellular. Uroporphyrinogen I carboxy-lyase (EC 4.1.1.37), encoded by SPA4004 or MetaCyc_GH9O_5146_MONOMER. KEGG R04972.
- H(+) + O-phosphonato-L-threonine(2-) <=> CO(2) + (R)-1-ammoniopropan-2-yl phosphate(1-) in the intracellular. L-threonine-O-3-phosphate carboxy-lyase (EC 4.1.1.81), encoded by SPA2090 or MetaCyc_GH9O_2899_MONOMER. KEGG R06530.
- H(+) + ADP + adenosylcobinamide phosphate(1-) + phosphate <=> (R)-1-ammoniopropan-2-yl phosphate(1-) + ATP + adenosylcobyrate in the intracellular. adenosylcobyric acid:(R)-1-aminopropan-2-yl phosphate ligase (EC 6.3.1.10), encoded by SPA0837 or MetaCyc_GH9O_1069_MONOMER. KEGG R06529.
- 4 H(+) + 4 ADP + adenosylcobyrate + 4 L-glutamate + 4 phosphate <=> adenosylcob(III)yrinate a,c-diamide + 4 H2O + 4 ATP + 4 L-glutamine zwitterion in the intracellular. R05225 (EC 6.3.5.10), encoded by SPA0852 or MetaCyc_GH9O_1084_MONOMER. KEGG R05225.
- H(+) + ATP + Cob(I)yrinate a,c diamide <=> adenosylcob(III)yrinate a,c-diamide + triphosphate(4-) in the intracellular. ATP:cob(I)yrinic acid-a,c-diamide Cobeta-adenosyltransferase (EC 2.5.1.17), encoded by SPA1158. KEGG R05220.
- H(+) + cob(I)inamide + ATP <=> triphosphate(4-) + adenosylcobinamide in the intracellular. ATP:cobinamide Cobeta-adenosyltransferase (EC 2.5.1.17), encoded by SPA1158 or MetaCyc_GH9O_1523_MONOMER. KEGG R07268.
- H(+) + ADP + adenosylcobinamide phosphate(1-) <=> ATP + adenosylcobinamide in the intracellular. R05221 (EC 2.7.1.156), encoded by SPA0853 or MetaCyc_GH9O_1085_MONOMER. KEGG R05221.
- H(+) + GTP + adenosylcobinamide <=> H(+) + GDP(2-) + adenosylcobinamide phosphate(1-) in the intracellular. R06558 (EC 2.7.1.156), encoded by SPA0853. KEGG R06558.
- H(+) + GTP + adenosylcobinamide phosphate(1-) <=> diphosphate(3-) + adenosylcobinamide-GDP in the intracellular. R05222 (EC 2.7.7.62), encoded by SPA0853 or MetaCyc_GH9O_1085_MONOMER. KEGG R05222.
- H(+) + GMP(3-) + adenosylcobalamin <=> adenosylcobinamide-GDP + alpha-ribazole in the intracellular. R05223 (EC 2.7.8.26), encoded by SPA0854 or MetaCyc_GH9O_1086_MONOMER. KEGG R05223.
- alpha-ribazole + phosphate <=> alpha-ribazole 5'-phosphate(2-) + H2O in the intracellular. R04594 (EC 3.1.3.73), encoded by SPA2091 or MetaCyc_GH9O_2900_MONOMER. KEGG R04594.
- H(+) + alpha-ribazole 5'-phosphate(2-) + nicotinate <=> 5,6-dimethylbenzimidazole + nicotinate beta-D-ribonucleotide in the intracellular. Nicotinate-nucleotide:dimethylbenzimidazole phospho-D-ribosyltransferase (EC 2.4.2.21), encoded by SPA0855 or MetaCyc_GH9O_1087_MONOMER. KEGG R04148.
- H(+) + adenosylcobinamide + ADP + phosphate <=> (2R)-2-hydroxypropylammonium + ATP + adenosylcobyrate in the intracellular. adenosylcobyric acid:(R)-1-aminopropan-2-ol ligase (ADP-forming) (EC 6.3.1.10), encoded by SPA0837. KEGG R07302.
- H2O + adenosylcobinamide <=> (2R)-2-hydroxypropylammonium + adenosylcobyrate in the intracellular. adenosylcobinamide amidohydrolase (EC 3.5.1.90), encoded by SPA0837. KEGG R05226.
- H(+) + ATP + cob(I)alamin <=> triphosphate(4-) + adenosylcobalamin in the intracellular. ATP:cob(I)alamin Co-beta-adenosyltransferase (EC 2.5.1.17), encoded by SPA0401 or MetaCyc_GH9O_1523_MONOMER. KEGG R01492.
- 2 H2O + 2 ATP + 2 L-glutamine zwitterion + hydrogenobyrinate <=> 2 H(+) + 2 ADP + 2 L-glutamate + 2 phosphate + hydrogenobyrinate a,c-diamide in the intracellular. R05224 (EC 6.3.5.9), encoded by MetaCyc_GH9O_1068_MONOMER. KEGG R05224.
- 3 hydrogen peroxide + Protoporphyrin <=> protoporphyrinogen(2-) + 3 dioxygen in the intracellular. protoporphyrinogen-IX:oxygen oxidoreductase (EC 1.3.3.4), encoded by SPA3827 or MetaCyc_GH9O_4933_MONOMER. KEGG R03222.
- H2O + uroporphyrinogen III(8-) <=> preuroporphyrinogen(8-) in the intracellular. Hydroxymethylbilane hydro-lyase(cyclizing) (EC 4.2.1.75), encoded by SPA3778. KEGG R03165.
- H2O + 4 porphobilinogen(1-) <=> 4 NH4(+) + preuroporphyrinogen(8-) in the intracellular. porphobilinogen:(4-[2-carboxyethyl]-3-[carboxymethyl]pyrrol-2-yl)methyltransferase (hydrolysing) (EC 2.5.1.61, 4.2.1.24, 4.3.1.8), encoded by SPA3779. KEGG R00084.
- H(+) + H(+) + precorrin-6A + NADPH <=> NADP(+) + precorrin-6B in the intracellular. precorrin-6Y:NADP+ oxidoreductase (EC 1.3.1.54), encoded by SPA0845. KEGG R05150.
- H(+) + 2 H2O + porphobilinogen(1-) <=> 2 5-aminolevulinate in the intracellular. 5-aminolevulinate hydro-lyase (adding 5-aminolevulinate and cyclizing; porphobilinogen-forming) (EC 4.2.1.24), encoded by SPA2351 or MetaCyc_GH9O_3217_MONOMER. KEGG R00036.
- H(+) + precorrin-8X(7-) <=> hydrogenobyrinate in the intracellular. Precorrin 8X 11,12-methylmutase (EC 5.4.1.2), encoded by SPA0838 or MetaCyc_GH9O_1070_MONOMER. KEGG R05177.
- cob(II)yrinate(6-) <=> cobalt-precorrin-8X in the intracellular. R05814 (EC 5.4.1.2), encoded by SPA0838. KEGG R05814.
- H(+) + O-phosphonato-L-threonine(2-) + ADP <=> L-threonine zwitterion + ATP in the intracellular. ATP:L-threonine O-phosphotransferase (EC 2.7.1.177), encoded by SPA0813. KEGG R06531.

Genes: SPA2967, SPA3845, SPA3853, SPA0415, MetaCyc_GH9O_501_MONOMER, MetaCyc_GH9O_3859_MONOMER, MetaCyc_GH9O_4956_MONOMER, SPA3820, SPA2283, MetaCyc_GH9O_3135_MONOMER, SPA2233, MetaCyc_GH9O_3072_MONOMER, SPA0934, SPA4004, MetaCyc_GH9O_5146_MONOMER, SPA3778, SPA3343, SPA3777, SPA3779, SPA2351, MetaCyc_GH9O_3217_MONOMER, SPA0208, MetaCyc_GH9O_258_MONOMER, SPA1096, MetaCyc_GH9O_1450_MONOMER, SPA0446, MetaCyc_GH9O_541_MONOMER, MetaCyc_GH9O_4317_MONOMER, SPA0846, SPA0847, SPA0844, SPA0842, SPA0845, SPA0840, SPA0841, MetaCyc_GH9O_1074_MONOMER, SPA0838, MetaCyc_GH9O_1070_MONOMER, SPA1158, SPA0852, MetaCyc_GH9O_1084_MONOMER, MetaCyc_GH9O_1523_MONOMER, SPA0853, MetaCyc_GH9O_1085_MONOMER, SPA0401, SPA2090, MetaCyc_GH9O_2899_MONOMER, SPA0854, MetaCyc_GH9O_1086_MONOMER, SPA2091, MetaCyc_GH9O_2900_MONOMER, SPA0855, MetaCyc_GH9O_1087_MONOMER, SPA0837, MetaCyc_GH9O_1069_MONOMER, SPA0843, SPA0839, SPA3827, SPA0813, MetaCyc_GH9O_4933_MONOMER, MetaCyc_GH9O_1068_MONOMER

Subsystem: Porphyrin and chlorophyll metabolism